A KEGG organism pathway
Organism: Moellerella wisconsensis (Prokaryotes > Bacteria > Enterobacteria > Moellerella)
The steps and any description are KEGG's general ones. This genome's genes are matched to them by orthology.

Reaction sequence 1:
1) Pyruvate => (S)-2-Acetolactate. (S)-2-Acetolactate + CO2 <=> 2 Pyruvate (R00226, EC 2.2.1.6). Catalysed by acetolactate synthase I/II/III large subunit: ilvI (MNY66_11300), ilvB (MNY66_13715), ilvG (MNY66_14895); acetolactate synthase I/III small subunit: ilvN (MNY66_11295), ilvN (MNY66_13710); acetolactate synthase II small subunit: ilvM (MNY66_14890).
2) (S)-2-Acetolactate <=> 3-Hydroxy-3-methyl-2-oxobutanoic acid (R05071, EC 1.1.1.86). Catalysed by ketol-acid reductoisomerase: ilvC (MNY66_14865).
3) 3-Hydroxy-3-methyl-2-oxobutanoic acid => (R)-2,3-Dihydroxy-3-methylbutanoate. (R)-2,3-Dihydroxy-3-methylbutanoate + NADP+ <=> 3-Hydroxy-3-methyl-2-oxobutanoic acid + NADPH + H+ (R04440, EC 1.1.1.86). Catalysed by ketol-acid reductoisomerase: ilvC.
- Alternative to steps 2-3: (S)-2-Acetolactate => (R)-2,3-Dihydroxy-3-methylbutanoate. (R)-2,3-Dihydroxy-3-methylbutanoate + NADP+ <=> (S)-2-Acetolactate + NADPH + H+ (R04439, EC 1.1.1.86). Catalysed by ketol-acid reductoisomerase: ilvC.
4) (R)-2,3-Dihydroxy-3-methylbutanoate => 3-Methyl-2-oxobutanoic acid. (R)-2,3-Dihydroxy-3-methylbutanoate <=> 3-Methyl-2-oxobutanoic acid + H2O (R04441, EC 4.2.1.9). Catalysed by dihydroxy-acid dehydratase: ilvD (MNY66_14880).
5) 3-Methyl-2-oxobutanoic acid <=> L-Valine. L-Valine + 2-Oxoglutarate <=> 3-Methyl-2-oxobutanoic acid + L-Glutamate (R01214, EC 2.6.1.42). Catalysed by branched-chain amino acid aminotransferase: MNY66_14885.
6) New starting compound: 2-Oxobutanoate => (S)-2-Aceto-2-hydroxybutanoate. Pyruvate + 2-Oxobutanoate <=> (S)-2-Aceto-2-hydroxybutanoate + CO2 (R08648, EC 2.2.1.6). Catalysed by acetolactate synthase I/II/III large subunit: ilvI, ilvB, ilvG; acetolactate synthase I/III small subunit: ilvN; acetolactate synthase II small subunit: ilvM.
7) (S)-2-Aceto-2-hydroxybutanoate <=> (R)-3-Hydroxy-3-methyl-2-oxopentanoate (R05069, EC 1.1.1.86). Catalysed by ketol-acid reductoisomerase: ilvC.
8) (R)-3-Hydroxy-3-methyl-2-oxopentanoate => (R)-2,3-Dihydroxy-3-methylpentanoate. (R)-2,3-Dihydroxy-3-methylpentanoate + NADP+ <=> (R)-3-Hydroxy-3-methyl-2-oxopentanoate + NADPH + H+ (R05068, EC 1.1.1.86). Catalysed by ketol-acid reductoisomerase: ilvC.
9) (R)-2,3-Dihydroxy-3-methylpentanoate => (S)-3-Methyl-2-oxopentanoic acid. (R)-2,3-Dihydroxy-3-methylpentanoate <=> (S)-3-Methyl-2-oxopentanoic acid + H2O (R05070, EC 4.2.1.9). Catalysed by dihydroxy-acid dehydratase: ilvD.
10) (S)-3-Methyl-2-oxopentanoic acid <=> L-Isoleucine. L-Isoleucine + 2-Oxoglutarate <=> (S)-3-Methyl-2-oxopentanoic acid + L-Glutamate (R02199, EC 2.6.1.42). Catalysed by branched-chain amino acid aminotransferase: MNY66_14885.

Reaction sequence 2:
1) L-Aspartate => 4-Phospho-L-aspartate. ATP + L-Aspartate <=> ADP + 4-Phospho-L-aspartate (R00480, EC 2.7.2.4). Catalysed by aspartate kinase: lysC (MNY66_14070); bifunctional aspartokinase / homoserine dehydrogenase 1: thrA (MNY66_13270); bifunctional aspartokinase / homoserine dehydrogenase 2: MNY66_15320.
2) 4-Phospho-L-aspartate => L-Aspartate 4-semialdehyde. L-Aspartate 4-semialdehyde + Orthophosphate + NADP+ <=> 4-Phospho-L-aspartate + NADPH + H+ (R02291, EC 1.2.1.11). Catalysed by aspartate-semialdehyde dehydrogenase: asd (MNY66_00040).
3) L-Aspartate 4-semialdehyde => (2S,4S)-4-Hydroxy-2,3,4,5-tetrahydrodipicolinate. L-Aspartate 4-semialdehyde + Pyruvate <=> (2S,4S)-4-Hydroxy-2,3,4,5-tetrahydrodipicolinate + H2O (R10147, EC 4.3.3.7). Catalysed by 4-hydroxy-tetrahydrodipicolinate synthase: dapA (MNY66_08900).
4) (2S,4S)-4-Hydroxy-2,3,4,5-tetrahydrodipicolinate => 2,3,4,5-Tetrahydrodipicolinate. 2,3,4,5-Tetrahydrodipicolinate + NAD+ + H2O <=> (2S,4S)-4-Hydroxy-2,3,4,5-tetrahydrodipicolinate + NADH + H+ (R04198, EC 1.17.1.8). Catalysed by 4-hydroxy-tetrahydrodipicolinate reductase: dapB (MNY66_13180). Alternatively: 2,3,4,5-Tetrahydrodipicolinate + NADP+ + H2O <=> (2S,4S)-4-Hydroxy-2,3,4,5-tetrahydrodipicolinate + NADPH + H+ (R04199, EC 1.17.1.8). Catalysed by 4-hydroxy-tetrahydrodipicolinate reductase: dapB.
5) 2,3,4,5-Tetrahydrodipicolinate => N-Succinyl-2-L-amino-6-oxoheptanedioate. Succinyl-CoA + 2,3,4,5-Tetrahydrodipicolinate + H2O <=> CoA + N-Succinyl-2-L-amino-6-oxoheptanedioate (R04365, EC 2.3.1.117). Catalysed by 2,3,4,5-tetrahydropyridine-2,6-dicarboxylate N-succinyltransferase: dapD (MNY66_02730).
6) N-Succinyl-2-L-amino-6-oxoheptanedioate => N-Succinyl-LL-2,6-diaminoheptanedioate. N-Succinyl-LL-2,6-diaminoheptanedioate + 2-Oxoglutarate <=> N-Succinyl-2-L-amino-6-oxoheptanedioate + L-Glutamate (R04475, EC 2.6.1.17). Catalysed by acetylornithine/N-succinyldiaminopimelate aminotransferase: MNY66_01105.
7) N-Succinyl-LL-2,6-diaminoheptanedioate => LL-2,6-Diaminoheptanedioate. N-Succinyl-LL-2,6-diaminoheptanedioate + H2O <=> Succinate + LL-2,6-Diaminoheptanedioate (R02734, EC 3.5.1.18). Catalysed by succinyl-diaminopimelate desuccinylase: dapE (MNY66_08855).
8) LL-2,6-Diaminoheptanedioate <=> meso-2,6-Diaminoheptanedioate (R02735, EC 5.1.1.7). Catalysed by diaminopimelate epimerase: dapF (MNY66_14710).
9) meso-2,6-Diaminoheptanedioate => L-Lysine. meso-2,6-Diaminoheptanedioate <=> L-Lysine + CO2 (R00451, EC 4.1.1.20). Catalysed by diaminopimelate decarboxylase: lysA (MNY66_03245).

Reaction sequence 3 (genes listed for only part of it):
1) L-Aspartate => 4-Phospho-L-aspartate. Reaction R00480 (lysC, thrA, MNY66_15320), as in step 1 of reaction sequence 2.
2) 4-Phospho-L-aspartate => L-Aspartate 4-semialdehyde. Reaction R02291 (asd), as in step 2 of reaction sequence 2.
3) L-Aspartate 4-semialdehyde => L-Homoserine. L-Homoserine + NAD+ <=> L-Aspartate 4-semialdehyde + NADH + H+ (R01773, EC 1.1.1.3). Catalysed by bifunctional aspartokinase / homoserine dehydrogenase 1: thrA; bifunctional aspartokinase / homoserine dehydrogenase 2: MNY66_15320. Alternatively: L-Homoserine + NADP+ <=> L-Aspartate 4-semialdehyde + NADPH + H+ (R01775, EC 1.1.1.3). Catalysed by bifunctional aspartokinase / homoserine dehydrogenase 1: thrA; bifunctional aspartokinase / homoserine dehydrogenase 2: MNY66_15320.
4) L-Homoserine => O-Succinyl-L-homoserine. Succinyl-CoA + L-Homoserine <=> CoA + O-Succinyl-L-homoserine (R01777, EC 2.3.1.46). Catalysed by homoserine O-succinyltransferase/O-acetyltransferase: metA (MNY66_01410).
5) O-Succinyl-L-homoserine => L-Cystathionine. O-Succinyl-L-homoserine + L-Cysteine <=> L-Cystathionine + Succinate (R03260, EC 2.5.1.48). Catalysed by cystathionine gamma-synthase: metB (MNY66_15325).
6) From the product of step 3: L-Homoserine => O-Phospho-L-homoserine. ATP + L-Homoserine <=> ADP + O-Phospho-L-homoserine (R01771, EC 2.7.1.39). Catalysed by homoserine kinase: thrB (MNY66_13265).
7) O-Phospho-L-homoserine => L-Cystathionine. Reaction R13363. No gene is listed for this step.
8) L-Cystathionine => L-Homocysteine. L-Cystathionine + H2O <=> L-Homocysteine + Ammonia + Pyruvate (R01286, EC 4.4.1.13). Catalysed by cysteine-S-conjugate beta-lyase: metC (MNY66_13155).
9) L-Homocysteine => L-Methionine. 5-Methyltetrahydrofolate + L-Homocysteine <=> Tetrahydrofolate + L-Methionine (R00946, EC 2.1.1.13). Catalysed by 5-methyltetrahydrofolate--homocysteine methyltransferase: metH (MNY66_14080). Alternatively: 5-Methyltetrahydropteroyltri-L-glutamate + L-Homocysteine <=> Tetrahydropteroyltri-L-glutamate + L-Methionine (R04405, EC 2.1.1.14). Catalysed by 5-methyltetrahydropteroyltriglutamate--homocysteine methyltransferase: metE (MNY66_13675).

Reaction sequence 4:
1) 5-Phospho-alpha-D-ribose 1-diphosphate => 1-(5-Phospho-D-ribosyl)-ATP. 1-(5-Phospho-D-ribosyl)-ATP + Diphosphate <=> ATP + 5-Phospho-alpha-D-ribose 1-diphosphate (R01071, EC 2.4.2.17). Catalysed by ATP phosphoribosyltransferase: hisG (MNY66_04335).
2) 1-(5-Phospho-D-ribosyl)-ATP => Phosphoribosyl-AMP. 1-(5-Phospho-D-ribosyl)-ATP + H2O <=> Phosphoribosyl-AMP + Diphosphate (R04035, EC 3.6.1.31). Catalysed by phosphoribosyl-AMP cyclohydrolase / phosphoribosyl-ATP pyrophosphohydrolase: hisIE (MNY66_04300).
3) Phosphoribosyl-AMP => 5-(5-Phospho-D-ribosylaminoformimino)-1-(5-phosphoribosyl)-imidazole-4-carboxamide. Phosphoribosyl-AMP + H2O <=> 5-(5-Phospho-D-ribosylaminoformimino)-1-(5-phosphoribosyl)-imidazole-4-carboxamide (R04037, EC 3.5.4.19). Catalysed by phosphoribosyl-AMP cyclohydrolase / phosphoribosyl-ATP pyrophosphohydrolase: hisIE.
4) 5-(5-Phospho-D-ribosylaminoformimino)-1-(5-phosphoribosyl)-imidazole-4-carboxamide <=> N-(5'-Phospho-D-1'-ribulosylformimino)-5-amino-1-(5''-phospho-D-ribosyl)-4-imidazolecarboxamide (R04640, EC 5.3.1.16). Catalysed by phosphoribosylformimino-5-aminoimidazole carboxamide ribotide isomerase: hisA (MNY66_04310).
5) N-(5'-Phospho-D-1'-ribulosylformimino)-5-amino-1-(5''-phospho-D-ribosyl)-4-imidazolecarboxamide => D-erythro-1-(Imidazol-4-yl)glycerol 3-phosphate. N-(5'-Phospho-D-1'-ribulosylformimino)-5-amino-1-(5''-phospho-D-ribosyl)-4-imidazolecarboxamide + L-Glutamine <=> D-erythro-1-(Imidazol-4-yl)glycerol 3-phosphate + 1-(5'-Phosphoribosyl)-5-amino-4-imidazolecarboxamide + L-Glutamate (R04558, EC 4.3.2.10). Catalysed by imidazole glycerol-phosphate synthase subunit HisF: hisF (MNY66_04305); imidazole glycerol-phosphate synthase subunit HisH: hisH (MNY66_04315).
6) D-erythro-1-(Imidazol-4-yl)glycerol 3-phosphate => 3-(Imidazol-4-yl)-2-oxopropyl phosphate. D-erythro-1-(Imidazol-4-yl)glycerol 3-phosphate <=> 3-(Imidazol-4-yl)-2-oxopropyl phosphate + H2O (R03457, EC 4.2.1.19). Catalysed by imidazoleglycerol-phosphate dehydratase / histidinol-phosphatase: hisB (MNY66_04320).
7) 3-(Imidazol-4-yl)-2-oxopropyl phosphate => L-Histidinol phosphate. L-Histidinol phosphate + 2-Oxoglutarate <=> 3-(Imidazol-4-yl)-2-oxopropyl phosphate + L-Glutamate (R03243, EC 2.6.1.9). Catalysed by histidinol-phosphate aminotransferase: hisC (MNY66_04325).
8) L-Histidinol phosphate => L-Histidinol. L-Histidinol phosphate + H2O <=> L-Histidinol + Orthophosphate (R03013, EC 3.1.3.15). Catalysed by imidazoleglycerol-phosphate dehydratase / histidinol-phosphatase: hisB.
9) L-Histidinol => L-Histidinal. L-Histidinol + NAD+ <=> L-Histidinal + NADH + H+ (R03012, EC 1.1.1.23). Catalysed by histidinol dehydrogenase: hisD (MNY66_04330).
10) L-Histidinal => L-Histidine. L-Histidinal + H2O + NAD+ <=> L-Histidine + NADH + H+ (R01163, EC 1.1.1.23). Catalysed by histidinol dehydrogenase: hisD.

Reaction sequence 5:
1) Phosphoenolpyruvate + D-Erythrose 4-phosphate => 2-Dehydro-3-deoxy-D-arabino-heptonate 7-phosphate. Phosphoenolpyruvate + D-Erythrose 4-phosphate + H2O <=> 2-Dehydro-3-deoxy-D-arabino-heptonate 7-phosphate + Orthophosphate (R01826, EC 2.5.1.54). Catalysed by 3-deoxy-7-phosphoheptulonate synthase: MNY66_03460, aroG (MNY66_03960), MNY66_06965.
2) 2-Dehydro-3-deoxy-D-arabino-heptonate 7-phosphate => 3-Dehydroquinate. 2-Dehydro-3-deoxy-D-arabino-heptonate 7-phosphate <=> 3-Dehydroquinate + Orthophosphate (R03083, EC 4.2.3.4). Catalysed by 3-dehydroquinate synthase: aroB (MNY66_00305).
3) 3-Dehydroquinate => 3-Dehydroshikimate. 3-Dehydroquinate <=> 3-Dehydroshikimate + H2O (R03084, EC 4.2.1.10). Catalysed by 3-dehydroquinate dehydratase II: aroQ (MNY66_02020).
4) 3-Dehydroshikimate => Shikimate. Shikimate + NADP+ <=> 3-Dehydroshikimate + NADPH + H+ (R02413, EC 1.1.1.25). Catalysed by shikimate dehydrogenase: aroE (MNY66_14965).
5) Shikimate => Shikimate 3-phosphate. ATP + Shikimate <=> ADP + Shikimate 3-phosphate (R02412, EC 2.7.1.71). Catalysed by shikimate kinase: aroK (MNY66_00310), aroL (MNY66_03360).
6) Shikimate 3-phosphate => 5-O-(1-Carboxyvinyl)-3-phosphoshikimate. Phosphoenolpyruvate + Shikimate 3-phosphate <=> Orthophosphate + 5-O-(1-Carboxyvinyl)-3-phosphoshikimate (R03460, EC 2.5.1.19). Catalysed by 3-phosphoshikimate 1-carboxyvinyltransferase: aroA (MNY66_04990).
7) 5-O-(1-Carboxyvinyl)-3-phosphoshikimate => Chorismate. 5-O-(1-Carboxyvinyl)-3-phosphoshikimate <=> Chorismate + Orthophosphate (R01714, EC 4.2.3.5). Catalysed by chorismate synthase: aroC (MNY66_10035).

Reaction sequence 6:
1) Glycerone phosphate <=> D-Glyceraldehyde 3-phosphate. D-Glyceraldehyde 3-phosphate <=> Glycerone phosphate (R01015, EC 5.3.1.1). Catalysed by triosephosphate isomerase (TIM): tpiA (MNY66_15410).
2) D-Glyceraldehyde 3-phosphate <=> 3-Phospho-D-glyceroyl phosphate. D-Glyceraldehyde 3-phosphate + Orthophosphate + NAD+ <=> 3-Phospho-D-glyceroyl phosphate + NADH + H+ (R01061, EC 1.2.1.12). Catalysed by glyceraldehyde 3-phosphate dehydrogenase (phosphorylating): gapA (MNY66_08605).
3) 3-Phospho-D-glyceroyl phosphate <=> 3-Phospho-D-glycerate. ATP + 3-Phospho-D-glycerate <=> ADP + 3-Phospho-D-glyceroyl phosphate (R01512, EC 2.7.2.3). Catalysed by phosphoglycerate kinase: pgk (MNY66_12755).
4) 3-Phospho-D-glycerate <=> 2-Phospho-D-glycerate. 2-Phospho-D-glycerate <=> 3-Phospho-D-glycerate (R01518, EC 5.4.2.11). Catalysed by 2,3-bisphosphoglycerate-dependent phosphoglycerate mutase: gpmA (MNY66_03970); 2,3-bisphosphoglycerate-dependent phosphoglycerate mutase: gpmB (MNY66_13290).
5) 2-Phospho-D-glycerate <=> Phosphoenolpyruvate. 2-Phospho-D-glycerate <=> Phosphoenolpyruvate + H2O (R00658, EC 4.2.1.11). Catalysed by enolase 1/2/3: eno (MNY66_12405).
6) Phosphoenolpyruvate => Pyruvate. ATP + Pyruvate <=> ADP + Phosphoenolpyruvate (R00200, EC 2.7.1.40). Catalysed by pyruvate kinase: pykF (MNY66_07040), pyk (MNY66_07735).

Reaction sequence 7:
1) L-Glutamate => N-Acetyl-L-glutamate. Acetyl-CoA + L-Glutamate <=> CoA + N-Acetyl-L-glutamate (R00259, EC 2.3.1.1). Catalysed by amino-acid N-acetyltransferase: argA (MNY66_02620).
2) N-Acetyl-L-glutamate => N-Acetyl-L-glutamate 5-phosphate. ATP + N-Acetyl-L-glutamate <=> ADP + N-Acetyl-L-glutamate 5-phosphate (R02649, EC 2.7.2.8). Catalysed by acetylglutamate kinase: argB (MNY66_15295).
3) N-Acetyl-L-glutamate 5-phosphate => N-Acetyl-L-glutamate 5-semialdehyde. N-Acetyl-L-glutamate 5-semialdehyde + Orthophosphate + NADP+ <=> N-Acetyl-L-glutamate 5-phosphate + NADPH + H+ (R03443, EC 1.2.1.38). Catalysed by N-acetyl-gamma-glutamyl-phosphate reductase: argC (MNY66_15300).
4) N-Acetyl-L-glutamate 5-semialdehyde => N-Acetylornithine. N-Acetylornithine + 2-Oxoglutarate <=> N-Acetyl-L-glutamate 5-semialdehyde + L-Glutamate (R02283, EC 2.6.1.11). Catalysed by acetylornithine/N-succinyldiaminopimelate aminotransferase: MNY66_01105.
5) N-Acetylornithine => L-Ornithine. N-Acetylornithine + H2O <=> Acetate + L-Ornithine (R00669, EC 3.5.1.16). Catalysed by acetylornithine deacetylase: argE (MNY66_15305).

Reaction sequence 8:
1) D-Fructose 6-phosphate + D-Glyceraldehyde 3-phosphate <=> D-Erythrose 4-phosphate + D-Xylulose 5-phosphate (R01067, EC 2.2.1.1). Catalysed by transketolase: tkt (MNY66_12765).
2) D-Erythrose 4-phosphate + D-Fructose 6-phosphate <=> Sedoheptulose 7-phosphate + D-Glyceraldehyde 3-phosphate. Sedoheptulose 7-phosphate + D-Glyceraldehyde 3-phosphate <=> D-Erythrose 4-phosphate + D-Fructose 6-phosphate (R08575, EC 2.2.1.2). Catalysed by transaldolase: tal (MNY66_13250), MNY66_17105.
3) Sedoheptulose 7-phosphate + D-Glyceraldehyde 3-phosphate <=> D-Ribose 5-phosphate + D-Xylulose 5-phosphate (R01641, EC 2.2.1.1). Catalysed by transketolase: tkt.
4) D-Xylulose 5-phosphate <=> D-Ribulose 5-phosphate. D-Ribulose 5-phosphate <=> D-Xylulose 5-phosphate (R01529, EC 5.1.3.1). Catalysed by ribulose-phosphate 3-epimerase: rpe (MNY66_00290).
5) D-Ribulose 5-phosphate <=> D-Ribose 5-phosphate. D-Ribose 5-phosphate <=> D-Ribulose 5-phosphate (R01056, EC 5.3.1.6). Catalysed by ribose 5-phosphate isomerase A: rpiA (MNY66_11095); ribose 5-phosphate isomerase B: MNY66_09120.

Reaction sequence 9:
1) 3-Phospho-D-glycerate <=> 3-Phosphonooxypyruvate. 3-Phospho-D-glycerate + NAD+ <=> 3-Phosphonooxypyruvate + NADH + H+ (R01513, EC 1.1.1.95). Catalysed by D-3-phosphoglycerate dehydrogenase / 2-oxoglutarate reductase: serA (MNY66_11090).
2) 3-Phosphonooxypyruvate <=> O-Phospho-L-serine. O-Phospho-L-serine + 2-Oxoglutarate <=> 3-Phosphonooxypyruvate + L-Glutamate (R04173, EC 2.6.1.52). Catalysed by phosphoserine aminotransferase: serC (MNY66_04985).
3) O-Phospho-L-serine => L-Serine. O-Phospho-L-serine + H2O <=> L-Serine + Orthophosphate (R00582, EC 3.1.3.3). Catalysed by phosphoserine phosphatase: serB (MNY66_13325).

Reaction sequence 10:
1) Chorismate <=> Prephenate (R01715, EC 5.4.99.5). Catalysed by chorismate mutase / prephenate dehydratase: pheA (MNY66_03470); chorismate mutase / prephenate dehydrogenase: tyrA (MNY66_03465).
2) Prephenate => Phenylpyruvate. Prephenate <=> Phenylpyruvate + H2O + CO2 (R01373, EC 4.2.1.51). Catalysed by chorismate mutase / prephenate dehydratase: pheA.
3) Phenylpyruvate => L-Phenylalanine. L-Phenylalanine + 2-Oxoglutarate <=> Phenylpyruvate + L-Glutamate (R00694, EC 2.6.1.1, 2.6.1.57, 2.6.1.9). Catalysed by aspartate aminotransferase: MNY66_05085; histidinol-phosphate aminotransferase: hisC; aromatic-amino-acid transaminase: MNY66_13740.

Reaction sequence 11:
1) Chorismate => Prephenate. Reaction R01715 (pheA, tyrA), as in step 1 of reaction sequence 10.
2) Prephenate => 3-(4-Hydroxyphenyl)pyruvate. Prephenate + NAD+ <=> 3-(4-Hydroxyphenyl)pyruvate + CO2 + NADH + H+ (R01728, EC 1.3.1.12). Catalysed by chorismate mutase / prephenate dehydrogenase: tyrA.
3) 3-(4-Hydroxyphenyl)pyruvate => L-Tyrosine. L-Tyrosine + 2-Oxoglutarate <=> 3-(4-Hydroxyphenyl)pyruvate + L-Glutamate (R00734, EC 2.6.1.1, 2.6.1.57, 2.6.1.9). Catalysed by aspartate aminotransferase: MNY66_05085; histidinol-phosphate aminotransferase: hisC; aromatic-amino-acid transaminase: MNY66_13740.

Reaction sequence 12:
1) Oxaloacetate + Acetyl-CoA => Citrate. Citrate + CoA <=> Acetyl-CoA + H2O + Oxaloacetate (R00351, EC 2.3.3.1, 2.3.3.5). Catalysed by citrate synthase: MNY66_03830; 2-methylcitrate synthase: prpC (MNY66_10900).
2) Citrate => Isocitrate. Citrate <=> cis-Aconitate + H2O (R01325, EC 4.2.1.3). Catalysed by aconitate hydratase 2 / 2-methylisocitrate dehydratase: acnB (MNY66_11125). Then: Isocitrate <=> cis-Aconitate + H2O (R01900, EC 4.2.1.3). Catalysed by aconitate hydratase 2 / 2-methylisocitrate dehydratase: acnB. Alternatively: Citrate <=> Isocitrate (R01324, EC 4.2.1.3). Catalysed by aconitate hydratase 2 / 2-methylisocitrate dehydratase: acnB.
3) Isocitrate => 2-Oxoglutarate. Isocitrate + NADP+ <=> Oxalosuccinate + NADPH + H+ (R01899, EC 1.1.1.42). Catalysed by isocitrate dehydrogenase: icd (MNY66_09255). Then: Oxalosuccinate <=> 2-Oxoglutarate + CO2 (R00268, EC 1.1.1.42). Catalysed by isocitrate dehydrogenase: icd. Alternatively: Isocitrate + NADP+ <=> 2-Oxoglutarate + CO2 + NADPH + H+ (R00267, EC 1.1.1.42). Catalysed by isocitrate dehydrogenase: icd.

Reaction sequence 13:
1) L-Glutamate => L-Glutamyl 5-phosphate. ATP + L-Glutamate <=> ADP + L-Glutamyl 5-phosphate (R00239, EC 2.7.2.11). Catalysed by glutamate 5-kinase: proB (MNY66_03350).
2) L-Glutamyl 5-phosphate => L-Glutamate 5-semialdehyde. L-Glutamate 5-semialdehyde + Orthophosphate + NADP+ <=> L-Glutamyl 5-phosphate + NADPH + H+ (R03313, EC 1.2.1.41). Catalysed by glutamate-5-semialdehyde dehydrogenase: proA (MNY66_03355).
3) L-Glutamate 5-semialdehyde => (S)-1-Pyrroline-5-carboxylate. L-Glutamate 5-semialdehyde <=> (S)-1-Pyrroline-5-carboxylate + H2O (R03314). Non-enzymatic.
4) (S)-1-Pyrroline-5-carboxylate => L-Proline. L-Proline + NADP+ <=> (S)-1-Pyrroline-5-carboxylate + NADPH + H+ (R01251, EC 1.5.1.2). Catalysed by pyrroline-5-carboxylate reductase: proC (MNY66_03190).

Reaction sequence 14:
1) Carbamoyl phosphate + L-Ornithine => L-Citrulline. Carbamoyl phosphate + L-Ornithine <=> Orthophosphate + L-Citrulline (R01398, EC 2.1.3.3). Catalysed by ornithine carbamoyltransferase: argF (MNY66_14205).
2) L-Citrulline + L-Aspartate => N-(L-Arginino)succinate. ATP + L-Citrulline + L-Aspartate <=> AMP + Diphosphate + N-(L-Arginino)succinate (R01954, EC 6.3.4.5). Catalysed by argininosuccinate synthase: MNY66_15290.
3) N-(L-Arginino)succinate => L-Arginine + Fumarate. N-(L-Arginino)succinate <=> Fumarate + L-Arginine (R01086, EC 4.3.2.1). Catalysed by argininosuccinate lyase: argH (MNY66_15285).

Reaction sequence 15:
1) L-Serine => O-Acetyl-L-serine. L-Serine + Acetyl-CoA <=> O-Acetyl-L-serine + CoA (R00586, EC 2.3.1.30). Catalysed by serine O-acetyltransferase: cysE (MNY66_15475).
2) O-Acetyl-L-serine + Hydrogen sulfide => L-Cysteine. O-Acetyl-L-serine + Hydrogen sulfide <=> L-Cysteine + Acetate (R00897, EC 2.5.1.47). Catalysed by cysteine synthase: cysK (MNY66_10235).

Reaction sequence 16 (genes listed for only part of it):
1) Chorismate => Anthranilate. Chorismate + Ammonia <=> Anthranilate + Pyruvate + H2O (R00985, EC 4.1.3.27). Catalysed by anthranilate synthase component I: MNY66_08405. Alternatively: Chorismate + L-Glutamine <=> Anthranilate + Pyruvate + L-Glutamate (R00986, EC 4.1.3.27). Catalysed by anthranilate synthase component I: MNY66_08405.
2) Anthranilate => N-(5-Phospho-D-ribosyl)anthranilate. Reaction R01073. No gene is listed for this step.
3) N-(5-Phospho-D-ribosyl)anthranilate <=> 1-(2-Carboxyphenylamino)-1-deoxy-D-ribulose 5-phosphate (R03509, EC 5.3.1.24). Catalysed by indole-3-glycerol phosphate synthase / phosphoribosylanthranilate isomerase: trpCF (MNY66_08415).
4) 1-(2-Carboxyphenylamino)-1-deoxy-D-ribulose 5-phosphate => Indoleglycerol phosphate. 1-(2-Carboxyphenylamino)-1-deoxy-D-ribulose 5-phosphate <=> Indoleglycerol phosphate + CO2 + H2O (R03508, EC 4.1.1.48). Catalysed by indole-3-glycerol phosphate synthase / phosphoribosylanthranilate isomerase: trpCF.
5) Indoleglycerol phosphate => L-Tryptophan. L-Serine + Indoleglycerol phosphate <=> L-Tryptophan + D-Glyceraldehyde 3-phosphate + H2O (R02722, EC 4.2.1.20). Catalysed by tryptophan synthase alpha chain: trpA (MNY66_08425); tryptophan synthase beta chain: trpB (MNY66_08420).

Reaction sequence 17 (genes listed for only part of it):
1) Pyruvate => (R)-2-Methylmalate. Reaction R07399. No gene is listed for this step.
2) (R)-2-Methylmalate => 2-Methylmaleate. (R)-2-Methylmalate <=> 2-Methylmaleate + H2O (R03896, EC 4.2.1.35). Catalysed by 3-isopropylmalate/(R)-2-methylmalate dehydratase large subunit: leuC (MNY66_11325); 3-isopropylmalate/(R)-2-methylmalate dehydratase small subunit: leuD (MNY66_11330).
3) 2-Methylmaleate => D-erythro-3-Methylmalate. 2-Methylmaleate + H2O <=> D-erythro-3-Methylmalate (R03898, EC 4.2.1.35). Catalysed by 3-isopropylmalate/(R)-2-methylmalate dehydratase large subunit: leuC; 3-isopropylmalate/(R)-2-methylmalate dehydratase small subunit: leuD.
4) D-erythro-3-Methylmalate => 2-Oxobutanoate. 2-Oxobutanoate + CO2 + NADH + H+ <=> D-erythro-3-Methylmalate + NAD+ (R00994, EC 1.1.1.85). Catalysed by 3-isopropylmalate dehydrogenase: leuB (MNY66_11320).

Reaction sequence 18 (genes listed for only part of it):
1) L-Methionine => S-Adenosyl-L-methionine. Orthophosphate + Diphosphate + S-Adenosyl-L-methionine <=> ATP + L-Methionine + H2O (R00177, EC 2.5.1.6). Catalysed by S-adenosylmethionine synthetase: metK (MNY66_11365).
2) S-Adenosyl-L-methionine => S-Adenosyl-L-homocysteine. Reaction R10404. No gene is listed for this step.
3) S-Adenosyl-L-homocysteine => S-Ribosyl-L-homocysteine. S-Adenosyl-L-homocysteine + H2O <=> S-Ribosyl-L-homocysteine + Adenine (R00194, EC 3.2.2.9). Catalysed by adenosylhomocysteine nucleosidase: mtnN (MNY66_12435).
4) S-Ribosyl-L-homocysteine => L-Homocysteine. S-Ribosyl-L-homocysteine <=> (S)-4,5-Dihydroxypentane-2,3-dione + L-Homocysteine (R01291, EC 4.4.1.21). Catalysed by S-ribosylhomocysteine lyase: luxS (MNY66_03420).
5) L-Homocysteine => L-Cystathionine. Reaction R10305. No gene is listed for this step.
6) L-Cystathionine => L-Cysteine. Reaction R01001. No gene is listed for this step.

Reaction sequence 19 (genes listed for only part of it):
1) D-Ribulose 5-phosphate + Formaldehyde <=> D-arabino-Hex-3-ulose 6-phosphate. Reaction R05338. No gene is listed for this step.
2) D-arabino-Hex-3-ulose 6-phosphate <=> D-Fructose 6-phosphate. Reaction R05339. No gene is listed for this step.
3) D-Fructose 6-phosphate <=> D-Fructose 1,6-bisphosphate. ATP + D-Fructose 6-phosphate <=> ADP + D-Fructose 1,6-bisphosphate (R00756, EC 2.7.1.11). Catalysed by 6-phosphofructokinase 1: pfkA (MNY66_15420).
4) D-Fructose 1,6-bisphosphate <=> D-Glyceraldehyde 3-phosphate. D-Fructose 1,6-bisphosphate <=> Glycerone phosphate + D-Glyceraldehyde 3-phosphate (R01068, EC 4.1.2.13). Catalysed by fructose-bisphosphate aldolase, class II: fbaA (MNY66_12750).

Further reactions:
- N-Acetyl-L-citrulline => L-Citrulline. N-Acetyl-L-citrulline + H2O <=> Acetate + L-Citrulline (R09107, EC 3.5.1.16). Catalysed by acetylornithine deacetylase: argE.
- L-2-Amino-6-oxoheptanedioate => meso-2,6-Diaminoheptanedioate. meso-2,6-Diaminoheptanedioate + NADP+ + H2O <=> L-2-Amino-6-oxoheptanedioate + Ammonia + NADPH + H+ (R02755, EC 1.4.1.16). Catalysed by diaminopimelate dehydrogenase: MNY66_12545.
- L-Threonine => 2-Oxobutanoate. L-Threonine <=> 2-Oxobutanoate + Ammonia (R00996, EC 4.3.1.19). Catalysed by threonine dehydratase: ilvA (MNY66_14875).
- O-Phospho-L-homoserine => L-Threonine. O-Phospho-L-homoserine + H2O <=> L-Threonine + Orthophosphate (R01466, EC 4.2.3.1). Catalysed by threonine synthase: thrC (MNY66_13260).
- Prephenate => L-Arogenate. Oxaloacetate + L-Arogenate <=> L-Aspartate + Prephenate (R01731, EC 2.6.1.57). Catalysed by aromatic-amino-acid transaminase: MNY66_13740.
- L-Arogenate => L-Phenylalanine. L-Arogenate <=> L-Phenylalanine + H2O + CO2 (R00691, EC 4.2.1.51). Catalysed by chorismate mutase / prephenate dehydratase: pheA.
- D-Ribose 5-phosphate => 5-Phospho-alpha-D-ribose 1-diphosphate. ATP + D-Ribose 5-phosphate <=> AMP + 5-Phospho-alpha-D-ribose 1-diphosphate (R01049, EC 2.7.6.1). Catalysed by ribose-phosphate pyrophosphokinase: prs (MNY66_07460).
- 3-Methyl-2-oxobutanoic acid => alpha-Isopropylmalate. alpha-Isopropylmalate + CoA <=> Acetyl-CoA + 3-Methyl-2-oxobutanoic acid + H2O (R01213, EC 2.3.3.13). Catalysed by 2-isopropylmalate synthase: leuA (MNY66_11315).
- alpha-Isopropylmalate => (2R,3S)-3-Isopropylmalate. (2R,3S)-3-Isopropylmalate <=> alpha-Isopropylmalate (R10170, EC 4.2.1.33). Catalysed by 3-isopropylmalate/(R)-2-methylmalate dehydratase large subunit: leuC; 3-isopropylmalate/(R)-2-methylmalate dehydratase small subunit: leuD.
- (2R,3S)-3-Isopropylmalate => 4-Methyl-2-oxopentanoate. (2R,3S)-3-Isopropylmalate + NAD+ <=> 4-Methyl-2-oxopentanoate + CO2 + NADH + H+ (R10052, EC 1.1.1.85). Catalysed by 3-isopropylmalate dehydrogenase: leuB.
- L-Aspartate <=> Oxaloacetate. L-Aspartate + 2-Oxoglutarate <=> Oxaloacetate + L-Glutamate (R00355, EC 2.6.1.1). Catalysed by aspartate aminotransferase: MNY66_05085.
- L-Aspartate => L-Asparagine. ATP + L-Aspartate + Ammonia <=> AMP + Diphosphate + L-Asparagine (R00483, EC 6.3.1.1). Catalysed by aspartate--ammonia ligase: asnA (MNY66_00170).
- L-Glutamate => L-Glutamine. ATP + L-Glutamate + Ammonia <=> ADP + Orthophosphate + L-Glutamine (R00253, EC 6.3.1.2). Catalysed by glutamine synthetase: glnA (MNY66_00855).
- L-Glutamine => L-Glutamate. 2 L-Glutamate + NADP+ <=> L-Glutamine + 2-Oxoglutarate + NADPH + H+ (R00114, EC 1.4.1.13). Catalysed by glutamate synthase (NADPH) large chain: gltB (MNY66_02225); glutamate synthase (NADPH) small chain: MNY66_02220.
- Glycine <=> L-Serine. 5,10-Methylenetetrahydrofolate + Glycine + H2O <=> Tetrahydrofolate + L-Serine (R00945, EC 2.1.2.1). Catalysed by glycine hydroxymethyltransferase: MNY66_10440.
- L-Serine => Pyruvate. L-Serine <=> Pyruvate + Ammonia (R00220, EC 4.3.1.17, 4.3.1.19). Catalysed by L-serine dehydratase: MNY66_04360, MNY66_08760; threonine dehydratase: ilvA.
- 2-Oxoglutarate <=> L-Glutamate. L-Alanine + 2-Oxoglutarate <=> Pyruvate + L-Glutamate (R00258, EC 2.6.1.2). Catalysed by alanine-synthesizing transaminase: MNY66_09880.
- (S)-1-Pyrroline-5-carboxylate => L-Proline. L-Proline + NAD+ <=> (S)-1-Pyrroline-5-carboxylate + NADH + H+ (R01248, EC 1.5.1.2). Catalysed by pyrroline-5-carboxylate reductase: proC.
- O-Phospho-L-serine => L-Cysteine. O-Phospho-L-serine + Hydrogen sulfide <=> L-Cysteine + Orthophosphate (R07274, EC 2.5.1.47). Catalysed by cysteine synthase: cysK.
- O-Acetyl-L-serine => S-Sulfo-L-cysteine. O-Acetyl-L-serine + Thiosulfate <=> S-Sulfo-L-cysteine + Acetate (R03132, EC 2.5.1.144). Catalysed by S-sulfo-L-cysteine synthase (O-acetyl-L-serine-dependent): cysM (MNY66_10275).
- L-Histidinol => L-Histidine. L-Histidinol + 2 NAD+ + H2O <=> L-Histidine + 2 NADH + 2 H+ (R01158, EC 1.1.1.23). Catalysed by histidinol dehydrogenase: hisD.
- L-Leucine <=> 4-Methyl-2-oxopentanoate. L-Leucine + 2-Oxoglutarate <=> 4-Methyl-2-oxopentanoate + L-Glutamate (R01090, EC 2.6.1.42). Catalysed by branched-chain amino acid aminotransferase: MNY66_14885.

This pathway is Biosynthesis of amino acids - Moellerella wisconsensis.
KEGG pathway mwi01230
Class: Pathway map

This map presents a modular architecture of the biosynthesis pathways of twenty amino acids, which may be viewed as consisting of the core part and its extensions. The core part is the KEGG module for conversion of three-carbon compounds from glyceraldehyde-3P to pyruvate, together with the pathways around serine and glycine. This KEGG module is the most conserved one in the KEGG MODULE database and is found in almost all the completely sequenced genomes. The extensions are the pathways containing the reaction modules RM001, RM033, RM032, and RM002 for biosynthesis of branched-chain amino acids (left) and basic amino acids (bottom), and the pathways for biosynthesis of histidine and aromatic amino acids (top right). It is interesting to note that the so-called essential amino acids that cannot be synthesized in human and other organisms generally appear in these extensions. Furthermore, the bottom extension of basic amino acids appears to be most divergent containing multiple pathways for lysine biosynthesis and multiple gene sets for arginine biosynthesis.

Modules complete in this genome:
- Lysine biosynthesis, DAP dehydrogenase pathway, aspartate => lysine (M00526)
- Valine/isoleucine biosynthesis, pyruvate => valine / 2-oxobutanoate => isoleucine (M00019)
- Serine biosynthesis, glycerate-3P => serine (M00020)
- Cysteine biosynthesis, serine => cysteine (M00021)
- Shikimate pathway, phosphoenolpyruvate + erythrose-4P => chorismate (M00022)
- Phenylalanine biosynthesis, chorismate => phenylpyruvate => phenylalanine (M00024)
- Tyrosine biosynthesis, chorismate => HPP => tyrosine (M00025)
- Histidine biosynthesis, PRPP => histidine (M00026)
- Ornithine biosynthesis, glutamate => ornithine (M00028)
- Citrate cycle, first carbon oxidation, oxaloacetate => 2-oxoglutarate (M00010)
- Glycolysis, core module involving three-carbon compounds (M00002)
- PRPP biosynthesis, ribose-5P => PRPP (M00005)
- Pentose phosphate pathway, non-oxidative phase, fructose-6P => ribose-5P (M00007)
- Proline biosynthesis, glutamate => proline (M00015)
- Lysine biosynthesis, succinyl-DAP pathway, aspartate => lysine (M00016)
- Methionine biosynthesis, aspartate => homoserine => methionine (M00017)
- Threonine biosynthesis, aspartate => homoserine => threonine (M00018)
- Isoleucine biosynthesis, threonine => 2-oxobutanoate => isoleucine (M00570)
- Leucine biosynthesis, 2-oxoisovalerate => 2-oxoisocaproate (M00432)
- Arginine biosynthesis, ornithine => arginine (M00844)
